One subsystem of Peptostreptococcaceae_MAG_01_testmultiplegenomes (TheMEMOLab/SalmonMicrobialGenomeAtlas_SMGA), a genome-scale metabolic model of an organism or community that the file does not name: 7 reactions and 7 genes.
The model file names no subsystems; reactions are grouped by the subsystem or pathway that their identifiers have in BiGG, VMH, KEGG or MetaCyc, so a group may be only a fragment of its pathway.

reaction | equation | compartment | EC | gene rule | PMID
L Histidinol NAD plus oxidoreductase | Nicotinamide adenine dinucleotide + L-Histidinol ⇌ H+ + Nicotinamide adenine dinucleotide - reduced + histl_L | cytosol | 1.1.1.23 | Peptostreptococcaceae_MAG_01__testmultiplegenomes.RAST.CDS.1996 | -
L histidinal NAD plus oxidoreductase | H2O + Nicotinamide adenine dinucleotide + histl_L → 2 H+ + Nicotinamide adenine dinucleotide - reduced + L-Histidine | cytosol | 1.1.1.23 | Peptostreptococcaceae_MAG_01__testmultiplegenomes.RAST.CDS.1996 | -
5 Amino 2 oxopentanoate 2 oxoglutarate aminotransferase | 2-Oxoglutarate + L-Histidinol phosphate ⇌ L-Glutamate + 3-(Imidazol-4-yl)-2-oxopropyl phosphate | cytosol | 2.6.1.9 | Peptostreptococcaceae_MAG_01__testmultiplegenomes.RAST.CDS.1997 | -
Imidazole acetaldehyde NAD plus oxidoreductase | H2O + Nicotinamide adenine dinucleotide + Imidazole-4-acetaldehyde → 2 H+ + Nicotinamide adenine dinucleotide - reduced + Imidazole-4-acetate | cytosol | 1.2.1.3 | Peptostreptococcaceae_MAG_01__testmultiplegenomes.RAST.CDS.2237 | -
N 5 Phospho D ribosylformimino 5 amino 1 5 phospho D ribosyl 4 imidazolecarboxamide ketol isomerase | H+ + 1-(5-Phosphoribosyl)-5-[(5-phosphoribosylamino)methylideneamino]imidazole-4-carboxamide ⇌ 5-[(5-phospho-1-deoxyribulos-1-ylamino)methylideneamino]-1-(5-phosphoribosyl)imidazole-4-carboxamide | cytosol | 5.3.1.16 | Peptostreptococcaceae_MAG_01__testmultiplegenomes.RAST.CDS.2000 | -
R04558 | L-Glutamine + 5-[(5-phospho-1-deoxyribulos-1-ylamino)methylideneamino]-1-(5-phosphoribosyl)imidazole-4-carboxamide → 2 H+ + L-Glutamate + D-erythro-1-(Imidazol-4-yl)glycerol 3-phosphate + 5-Amino-1-(5-Phospho-D-ribosyl)imidazole-4-carboxamide | cytosol | 2.4.2.-, 4.1.3.-, 4.3.2.10 | Peptostreptococcaceae_MAG_01__testmultiplegenomes.RAST.CDS.1999 or Peptostreptococcaceae_MAG_01__testmultiplegenomes.RAST.CDS.2001 | -
D erythro 1 Imidazol 4 ylglycerol 3 phosphate hydro lyase | D-erythro-1-(Imidazol-4-yl)glycerol 3-phosphate → H2O + 3-(Imidazol-4-yl)-2-oxopropyl phosphate | cytosol | 4.2.1.19 | Peptostreptococcaceae_MAG_01__testmultiplegenomes.RAST.CDS.1998 | -

Subsystem: Histidine metabolism